Pathway: Biosynthesis of secondary metabolites - Phycodurus eques (leafy seadragon) (part 2 of 3)
KEGG pathway pee01110
Organism: Phycodurus eques (leafy seadragon) (Eukaryotes > Animals > Fishes > other Teleostei)
Genes are placed on KEGG's reference pathway by orthology. The organism may not use every step.

Further reactions:
Pyruvate <=> Acetyl-CoA. Pyruvate + CoA + NAD+ <=> Acetyl-CoA + CO2 + NADH + H+ (R00209, EC 1.2.1.104). Catalysed by pyruvate dehydrogenase E1 component subunit alpha: pdha1b (133396673), pdha1a (133416323); pyruvate dehydrogenase E1 component subunit beta: pdhb (133409130); dihydrolipoyl dehydrogenase: dldh; pyruvate dehydrogenase E2 component (dihydrolipoyllysine-residue acetyltransferase): dlat (133415733).
Oxaloacetate <=> Phosphoenolpyruvate. GTP + Oxaloacetate <=> GDP + Phosphoenolpyruvate + CO2 (R00431, EC 4.1.1.32). Catalysed by phosphoenolpyruvate carboxykinase (GTP): pck2 (133396661), pck1 (133408708).
Oxaloacetate <=> Phosphoenolpyruvate. ITP + Oxaloacetate <=> IDP + Phosphoenolpyruvate + CO2 (R00726, EC 4.1.1.32). Catalysed by phosphoenolpyruvate carboxykinase (GTP): pck2, pck1.
Sinapyl alcohol <=> Syringyl lignin (R03919, EC 1.11.1.7). Catalysed by peroxiredoxin 6: prdx6 (133406452).
3,4-Dihydroxy-L-phenylalanine <=> Dopamine. 3,4-Dihydroxy-L-phenylalanine <=> Dopamine + CO2 (R02080, EC 4.1.1.28). Catalysed by aromatic-L-amino-acid/L-tryptophan decarboxylase: ddc.
Dopamine <=> 3,4-Dihydroxyphenylacetaldehyde. Dopamine + H2O + Oxygen <=> 3,4-Dihydroxyphenylacetaldehyde + Ammonia + Hydrogen peroxide (R04300, EC 1.4.3.21, 1.4.3.4). Catalysed by monoamine oxidase: maoa (133410858); primary-amine oxidase: aoc2 (133415426).
L-Tyrosine <=> 3-(4-Hydroxyphenyl)pyruvate. L-Tyrosine + H2O + Oxygen <=> 3-(4-Hydroxyphenyl)pyruvate + Ammonia + Hydrogen peroxide (R00729, EC 1.4.3.2). Catalysed by L-amino-acid oxidase: il4i1 (133405243).
L-Tyrosine <=> 3,4-Dihydroxy-L-phenylalanine. L-Tyrosine + Oxygen <=> 3,4-Dihydroxy-L-phenylalanine + H2O (R00731, EC 1.14.18.1). Catalysed by tyrosinase: tyr (133404965), 133416504.
L-Tyrosine <=> 3-(4-Hydroxyphenyl)pyruvate. L-Tyrosine + 2-Oxoglutarate <=> 3-(4-Hydroxyphenyl)pyruvate + L-Glutamate (R00734, EC 2.6.1.1, 2.6.1.5). Catalysed by tyrosine aminotransferase: tat; aspartate aminotransferase, cytoplasmic: 133404425, got1; aspartate aminotransferase, mitochondrial: 133396154.
L-Tyrosine <=> Tyramine. L-Tyrosine <=> Tyramine + CO2 (R00736, EC 4.1.1.28). Catalysed by aromatic-L-amino-acid/L-tryptophan decarboxylase: ddc.
Tyramine <=> Dopamine. Tyramine + Oxygen + NADH + H+ <=> Dopamine + NAD+ + H2O (R02383, EC 1.14.18.1). Catalysed by tyrosinase: tyr, 133416504.
L-Tyrosine <=> 3,4-Dihydroxy-L-phenylalanine. L-Tyrosine + Tetrahydrobiopterin + Oxygen <=> 3,4-Dihydroxy-L-phenylalanine + 4a-Hydroxytetrahydrobiopterin (R07212, EC 1.14.16.2). Catalysed by tyrosine 3-monooxygenase: th2 (133397075), th (133402871).
Coniferyl alcohol <=> Guaiacyl lignin (R02596, EC 1.11.1.7). Catalysed by peroxiredoxin 6: prdx6.
4-Coumaryl alcohol <=> p-Hydroxyphenyl lignin (R04007, EC 1.11.1.7). Catalysed by peroxiredoxin 6: prdx6.
Dimethylallyl diphosphate <=> tRNA containing 6-isopentenyladenosine. Dimethylallyl diphosphate + tRNA adenine <=> Diphosphate + tRNA containing 6-isopentenyladenosine (R01122, EC 2.5.1.75). Catalysed by tRNA dimethylallyltransferase: trit1 (133395423).
Menaquinone <=> Menaquinol. Menaquinone + H+ + NADH <=> Menaquinol + NAD+ (R02964, EC 1.6.5.2). Catalysed by NAD(P)H dehydrogenase (quinone): 133397497, 133410634, 133410635, 133410636, 133410637, 133410639, 133410640, 133410641, 133410642, 133410643, 133410644, 133410645, 133410646, 133410751, 133410759, 133410760, nqo1 (133414980).
Menaquinol <=> 2,3-Epoxymenaquinone. 2,3-Epoxymenaquinone + Gla protein + H2O <=> Menaquinol + Gla protein precursor + CO2 + Oxygen (R09991, EC 4.1.1.90). Catalysed by vitamin K-dependent gamma-carboxylase: ggcx (133413348).
Menaquinone <=> 2,3-Epoxymenaquinone. 2,3-Epoxymenaquinone + Dithiothreitol <=> Menaquinone + Oxidized dithiothreitol + H2O (R09992, EC 1.17.4.4). Catalysed by vitamin-K-epoxide reductase (warfarin-sensitive): vkorc1l1 (133416473), vkorc1 (133418010).
Phylloquinol <=> Phylloquinone. Phylloquinone + NADH + H+ <=> Phylloquinol + NAD+ (R03816, EC 1.6.5.2). Catalysed by NAD(P)H dehydrogenase (quinone): 133397497, 133410634, 133410635, 133410636, 133410637, 133410639, 133410640, 133410641, 133410642, 133410643, 133410644, 133410645, 133410646, 133410751, 133410759, 133410760, nqo1.
Phylloquinone <=> Vitamin K1 epoxide. Phylloquinone + Oxidized dithiothreitol + H2O <=> Vitamin K1 epoxide + Dithiothreitol (R03511, EC 1.17.4.4). Catalysed by vitamin-K-epoxide reductase (warfarin-sensitive): vkorc1l1, vkorc1.
Phylloquinol <=> Vitamin K1 epoxide. Gla protein + Vitamin K1 epoxide + H2O <=> Gla protein precursor + Phylloquinol + CO2 + Oxygen (R05144, EC 4.1.1.90). Catalysed by vitamin K-dependent gamma-carboxylase: ggcx.
L-Histidine <=> Histamine. L-Histidine <=> Histamine + CO2 (R01167, EC 4.1.1.22). Catalysed by histidine decarboxylase: hdc (133416670).
2-Oxoglutarate <=> Succinyl-CoA. 2-Oxoglutarate + CoA + NAD+ <=> Succinyl-CoA + CO2 + NADH + H+ (R08549, EC 1.2.1.105). Catalysed by 2-oxoglutarate dehydrogenase E1 component: ogdha (133399619), ogdhl (133409607), ogdhb (133413424); dihydrolipoyl dehydrogenase: dldh; 2-oxoglutarate dehydrogenase E2 component (dihydrolipoamide succinyltransferase): dlst (133412484).
L-Glutamate <=> L-Glutamyl 5-phosphate. ATP + L-Glutamate <=> ADP + L-Glutamyl 5-phosphate (R00239, EC 2.7.2.11). Catalysed by delta-1-pyrroline-5-carboxylate synthetase: aldh18a1 (133409612).
Uroporphyrinogen I <=> Coproporphyrinogen I. Uroporphyrinogen I <=> Coproporphyrinogen I + 4 CO2 (R04972, EC 4.1.1.37). Catalysed by uroporphyrinogen decarboxylase: urod.
Coproporphyrinogen III <=> Coproporphyrin III. Coproporphyrinogen III + 3 Oxygen <=> Coproporphyrin III + 3 Hydrogen peroxide (R04178, EC 1.3.3.15). Catalysed by protoporphyrinogen/coproporphyrinogen III oxidase: ppox.
Heme <=> Biliverdin. Heme + 3 [Reduced NADPH---hemoprotein reductase] + 3 Oxygen <=> Biliverdin + CO + Fe2+ + 3 [Oxidized NADPH---hemoprotein reductase] + 3 H2O (R00311, EC 1.14.14.18). Catalysed by heme oxygenase 1: 133404225, hmox1a (133415270); heme oxygenase 2: hmox2b (133414827).
Heme <=> Heme O. Heme + H2O + trans,trans-Farnesyl diphosphate <=> Heme O + Diphosphate (R07411, EC 2.5.1.141). Catalysed by heme o synthase: cox10 (133417803).
Heme O <=> Heme A. Heme O + H2O + 2 Acceptor <=> Heme A + 2 Reduced acceptor (R07412, EC 1.17.99.9). Catalysed by heme a synthase: cox15 (133409597).
3-Phospho-D-glycerate <=> 3-Phospho-D-glyceroyl phosphate. ATP + 3-Phospho-D-glycerate <=> ADP + 3-Phospho-D-glyceroyl phosphate (R01512, EC 2.7.2.3). Catalysed by phosphoglycerate kinase: pgk1 (133415714).
3-Phospho-D-glycerate <=> 3-Phosphonooxypyruvate. 3-Phospho-D-glycerate + NAD+ <=> 3-Phosphonooxypyruvate + NADH + H+ (R01513, EC 1.1.1.95). Catalysed by D-3-phosphoglycerate dehydrogenase / 2-oxoglutarate reductase: phgdh (133410521).
L-Serine <=> Pyruvate. L-Serine <=> Pyruvate + Ammonia (R00220, EC 4.3.1.19). Catalysed by threonine dehydratase: 133409386.
L-Serine <=> O-Phospho-L-serine. O-Phospho-L-serine + H2O <=> L-Serine + Orthophosphate (R00582, EC 3.1.3.3). Catalysed by phosphoserine phosphatase: psph (133404932).
O-Phospho-L-serine <=> 3-Phosphonooxypyruvate. O-Phospho-L-serine + 2-Oxoglutarate <=> 3-Phosphonooxypyruvate + L-Glutamate (R04173, EC 2.6.1.52). Catalysed by phosphoserine aminotransferase: psat1 (133400614).
L-Serine <=> L-Cysteine. L-Serine + Hydrogen sulfide <=> L-Cysteine + H2O (R00891, EC 4.2.1.22). Catalysed by cystathionine beta-synthase: cbsa (133412330).
L-Serine <=> L-Cystathionine. L-Serine + L-Homocysteine <=> L-Cystathionine + H2O (R01290, EC 4.2.1.22). Catalysed by cystathionine beta-synthase: cbsa.
L-Cystathionine <=> L-Cysteine. L-Cystathionine + H2O <=> L-Cysteine + Ammonia + 2-Oxobutanoate (R01001, EC 4.4.1.1). Catalysed by cystathionine gamma-lyase: 133406225.
L-Cystathionine <=> L-Homocysteine. L-Cystathionine + H2O <=> L-Homocysteine + Ammonia + Pyruvate (R01286, EC 4.4.1.13). Catalysed by kynurenine---oxoglutarate transaminase / cysteine-S-conjugate beta-lyase / glutamine---phenylpyruvate transaminase: 133406094, 133406551.
L-Homocysteine <=> L-Methionine. 5-Methyltetrahydrofolate + L-Homocysteine <=> Tetrahydrofolate + L-Methionine (R00946, EC 2.1.1.13). Catalysed by 5-methyltetrahydrofolate--homocysteine methyltransferase: mtr (133417544).
2-Oxo-5-methylthiopentanoic acid <=> Homomethionine. 2-Oxo-5-methylthiopentanoic acid + L-Amino acid <=> Homomethionine + 2-Oxo acid (R08622, EC 2.6.1.-). Catalysed by branched-chain amino acid aminotransferase: bcat2.
L-Homocysteine <=> L-Methionine. Betaine + L-Homocysteine <=> N,N-Dimethylglycine + L-Methionine (R02821, EC 2.1.1.5). Catalysed by betaine-homocysteine S-methyltransferase: 133399939, bhmt (133413362).
L-Homocysteine <=> L-Methionine. S-Methyl-L-methionine + L-Homocysteine <=> 2 L-Methionine (R11063, EC 2.1.1.10). Catalysed by homocysteine S-methyltransferase: zgc:172121 (133406851).
D-Glycerate <=> 2-Phospho-D-glycerate. D-Glycerate + ATP <=> 2-Phospho-D-glycerate + ADP (R08572, EC 2.7.1.165). Catalysed by glycerate 2-kinase: glyctk (133409108).
2-Phospho-D-glycerate <=> Phosphoenolpyruvate. 2-Phospho-D-glycerate <=> Phosphoenolpyruvate + H2O (R00658, EC 4.2.1.11). Catalysed by enolase 1/2/3: 133395786, eno3 (133397832), eno1a (133400325), 133401420, eno1b (133408971); enolase 4: eno4 (133409506).
2-Phospho-D-glycerate <=> 3-Phospho-D-glycerate (R01518, EC 5.4.2.11). Catalysed by 2,3-bisphosphoglycerate-dependent phosphoglycerate mutase: pgam1b (133403867), 133409591, pgam2 (133414161); bisphosphoglycerate/phosphoglycerate mutase: bpgm (133402671).
Ammonia <=> L-Glutamine. L-Glutamine + H2O <=> L-Glutamate + Ammonia (R00256, EC 3.5.1.2, 6.3.5.5). Catalysed by glutaminase: glsa (133402587), glsb (133411055), gls2a (133416915); carbamoyl-phosphate synthase / aspartate carbamoyltransferase / dihydroorotase: cad.
L-Proline <=> (S)-1-Pyrroline-5-carboxylate. L-Proline + NAD+ <=> (S)-1-Pyrroline-5-carboxylate + NADH + H+ (R01248, EC 1.5.1.2). Catalysed by pyrroline-5-carboxylate reductase: pycr1b (133404579), pycr3 (133406053), 133415088.
L-Proline <=> (S)-1-Pyrroline-5-carboxylate. L-Proline + NADP+ <=> (S)-1-Pyrroline-5-carboxylate + NADPH + H+ (R01251, EC 1.5.1.2). Catalysed by pyrroline-5-carboxylate reductase: pycr1b, pycr3, 133415088.
L-Proline <=> (S)-1-Pyrroline-5-carboxylate. L-Proline + Quinone <=> (S)-1-Pyrroline-5-carboxylate + Hydroquinone (R01253, EC 1.5.5.2). Catalysed by proline dehydrogenase: prodhb (133400621), prodha (133413934).
ATP + Glycerol <=> ADP + sn-Glycerol 3-phosphate (R00847, EC 2.7.1.30). Catalysed by glycerol kinase: gk (133403529), 133410356.
ATP + Glycerone <=> ADP + Glycerone phosphate (R01011, EC 2.7.1.29). Catalysed by triose/dihydroxyacetone kinase / FAD-AMP lyase (cyclizing): tkfc (133397634).
ADP <=> ATP. ATP + H2O <=> ADP + Orthophosphate (R00086, EC 3.6.1.15, 3.6.1.5, 3.6.1.-). Catalysed by adenosinetriphosphatase: 133413920; apyrase: entpd3 (133402018), entpd1 (133417901); nucleoside-triphosphatase: ntpcr (133409810).
ATP + 1-Acylglycerol <=> ADP + 1-Acyl-sn-glycerol 3-phosphate (R02757, EC 2.7.1.94). Catalysed by acylglycerol kinase: agk (133402771).
Links 1-Acylglycerol and Glycerol. 1-Acylglycerol + H2O <=> Glycerol + Fatty acid (R01351, EC 3.1.1.23). Catalysed by acylglycerol lipase: mgll (133404509); abhydrolase domain-containing protein 16A: abhd16a (133401392).
Links Glycerol and D-Glyceraldehyde. Glycerol + NAD+ <=> D-Glyceraldehyde + NADH + H+ (R01036, EC 1.1.1.21). Catalysed by aldehyde reductase: akr1b1.2 (133397107).
Links D-Glyceraldehyde and D-Glycerate. D-Glyceraldehyde + NAD+ + H2O <=> D-Glycerate + NADH + H+ (R01752, EC 1.2.1.3). Catalysed by aldehyde dehydrogenase (NAD+): 133401125, 133405284, aldh16a1, aldh3a2b; aldehyde dehydrogenase family 9 member A1: aldh9a1a.1, aldh9a1b; aldehyde dehydrogenase family 7 member A1: aldh7a1.
Links Glycerol and Triacylglycerol. Glycerol + Fatty acid <=> Triacylglycerol (R01350, EC 3.1.1.34). Catalysed by lipoprotein lipase: lpl2a (133406005), lpla (133406014).
Links Triacylglycerol and 1,2-Diacyl-sn-glycerol. Triacylglycerol + H2O <=> 1,2-Diacyl-sn-glycerol + Fatty acid (R02250, EC 3.1.1.3). Catalysed by bile salt-stimulated lipase: 133400490, 133414110; pancreatic lipase-related protein 1: 133409840; patatin-like phospholipase domain-containing protein 2: pnpla1 (133398238), pnpla2 (133402382), 133403362; hepatic triacylglycerol lipase: lipca (133414998); endothelial lipase: lipg (133399996).
1,2-Diacyl-sn-glycerol <=> Phosphatidate. Phosphatidate + H2O <=> 1,2-Diacyl-sn-glycerol + Orthophosphate (R02239, EC 3.1.3.4). Catalysed by phospholipid phosphatase: 133399926, 133404356, plpp2b (133406626), plpp3 (133406838), 133411833, 133412414, plpp1a (133413567), ppap2d (133414698); phosphatidate phosphatase LPIN: 133396313, lpin1a (133396920), 133408914, lpin2 (133411679), lpin1b (133416701); diacylglycerol diphosphate phosphatase / phosphatidate phosphatase: plpp5 (133399961), plpp4 (133409812).
Phosphatidylserine <=> Phosphatidylethanolamine. Phosphatidylserine <=> Phosphatidylethanolamine + CO2 (R02055, EC 4.1.1.65). Catalysed by phosphatidylserine decarboxylase: pisd (133413470).
Phosphatidylethanolamine <=> Phosphatidate. Phosphatidylethanolamine + H2O <=> Ethanolamine + Phosphatidate (R02051, EC 3.1.4.4). Catalysed by phospholipase D1/2: 133396326, pld1a (133412681), pld2 (133416409); phospholipase D3/4: pld3 (133404951), pld7 (133407407), 133412560.
Phosphatidate <=> CDP-diacylglycerol. CTP + Phosphatidate <=> Diphosphate + CDP-diacylglycerol (R01799, EC 2.7.7.41). Catalysed by phosphatidate cytidylyltransferase: cds1 (133400266), cds2 (133400368).
Phosphatidylcholine <=> Phosphatidate. Phosphatidylcholine + H2O <=> Phosphatidate + Choline (R01310, EC 3.1.4.4). Catalysed by phospholipase D1/2: 133396326, pld1a, pld2; phospholipase D3/4: pld3, pld7, 133412560.
Phosphatidate <=> 1-Acyl-sn-glycerol 3-phosphate. Phosphatidate + CoA <=> 1-Acyl-sn-glycerol 3-phosphate + Acyl-CoA (R02241, EC 2.3.1.51). Catalysed by lysophosphatidate acyltransferase: agpat2 (133414217); lysocardiolipin and lysophospholipid acyltransferase: lclat1 (133412499); lysophospholipid acyltransferase 1/2: mboat1 (133401802), mboat2a (133412751); lysophosphatidic acid acyltransferase / lysophosphatidylinositol acyltransferase: agpat4 (133409998), agpat3 (133410452); lysophosphatidiate acyltransferase: agpat5 (133409904).
1,2-Diacyl-sn-glycerol <=> Phosphatidate. ATP + 1,2-Diacyl-sn-glycerol <=> ADP + Phosphatidate (R02240, EC 2.7.1.107). Catalysed by diacylglycerol kinase (ATP): dgki (133397118), si:dkey-172j4.3 (133397578), dgkb (133402137), dgke (133404274), 133404843, 133405698, dgkaa (133407649), 133408021, dgkab (133409184), dgkh (133410293), dgkg (133410532).
Links Triacylglycerol and 1,2-Diacyl-sn-glycerol. Triacylglycerol + CoA <=> 1,2-Diacyl-sn-glycerol + Acyl-CoA (R02251, EC 2.3.1.20). Catalysed by diacylglycerol O-acyltransferase 1: dgat1a (133395387), 133401651; diacylglycerol O-acyltransferase 2: dgat2 (133415740), mogat3b (133416388).
Phosphatidylcholine <=> (9Z,12Z,15Z)-Octadecatrienoic acid. Phosphatidylcholine + H2O <=> 1-Acyl-sn-glycero-3-phosphocholine + (9Z,12Z,15Z)-Octadecatrienoic acid (R07859, EC 3.1.1.4). Catalysed by secretory phospholipase A2: pla2g1b (133399501), 133403664, pla2g12a (133404464), proca1 (133405091), pla2g12b (133409793), 133413892, pla2g10 (133415006); phospholipase B1, membrane-associated: plb1 (133412425), 133417378; cytosolic phospholipase A2: 133406764, 133410117, pla2g4f.1 (133410200); calcium-independent phospholipase A2: pla2g6 (133404550); HRAS-like suppressor 3: plaat1l (133404086), 133407676.
Phosphatidylcholine <=> (9Z,12Z,15Z)-Octadecatrienoic acid. Phosphatidylcholine + H2O <=> 2-Acyl-sn-glycero-3-phosphocholine + (9Z,12Z,15Z)-Octadecatrienoic acid (R07860, EC 3.1.1.32). Catalysed by HRAS-like suppressor 3: plaat1l, 133407676.
Phosphatidylethanolamine <=> 1,2-Diacyl-sn-glycerol. Phosphatidylethanolamine + H2O <=> 1,2-Diacyl-sn-glycerol + Ethanolamine phosphate (R02052, EC 3.1.4.62). Catalysed by sphingomyelin synthase / ceramide phosphoethanolamine synthase / phosphatidylethanolamine phospholipase C: 133398031, sgms2a (133404559), 133409552; ceramide phosphoethanolamine synthase / phosphatidylethanolamine phospholipase C: 133410041, samd8a (133417607).
Phosphatidylethanolamine <=> Phosphatidyl-N-methylethanolamine. S-Adenosyl-L-methionine + Phosphatidylethanolamine <=> S-Adenosyl-L-homocysteine + Phosphatidyl-N-methylethanolamine (R02056, EC 2.1.1.17). Catalysed by phosphatidylethanolamine/phosphatidyl-N-methylethanolamine N-methyltransferase: pemt (133417953).
Phosphatidyl-N-methylethanolamine <=> Phosphatidyl-N-dimethylethanolamine. S-Adenosyl-L-methionine + Phosphatidyl-N-methylethanolamine <=> S-Adenosyl-L-homocysteine + Phosphatidyl-N-dimethylethanolamine (R03424, EC 2.1.1.71). Catalysed by phosphatidylethanolamine/phosphatidyl-N-methylethanolamine N-methyltransferase: pemt.
Phosphatidyl-N-dimethylethanolamine <=> Phosphatidylcholine. S-Adenosyl-L-methionine + Phosphatidyl-N-dimethylethanolamine <=> S-Adenosyl-L-homocysteine + Phosphatidylcholine (R01320, EC 2.1.1.71). Catalysed by phosphatidylethanolamine/phosphatidyl-N-methylethanolamine N-methyltransferase: pemt.
Phosphatidylethanolamine <=> 1,2-Diacyl-sn-glycerol. CDP-ethanolamine + 1,2-Diacyl-sn-glycerol <=> CMP + Phosphatidylethanolamine (R02057, EC 2.7.8.1). Catalysed by ethanolaminephosphotransferase: selenoi (133416929); choline/ethanolamine phosphotransferase: cept1b (133408584).
Phosphatidylserine <=> Phosphatidylethanolamine. Phosphatidylethanolamine + L-Serine <=> Phosphatidylserine + Ethanolamine (R07376, EC 2.7.8.29). Catalysed by phosphatidylserine synthase 2: ptdss2 (133403229).
ADP <=> ATP. ATP + NDP <=> ADP + Nucleoside triphosphate (R00331, EC 2.7.4.6). Catalysed by nucleoside-diphosphate kinase: 133395154, nme7 (133405855), nme3 (133414766), nme4 (133415110), nme6 (133416987); adenylate/nucleoside-diphosphate kinase: ak9 (133416711).
L-Ornithine <=> L-Glutamate 5-semialdehyde. L-Ornithine + 2-Oxoglutarate <=> L-Glutamate 5-semialdehyde + L-Glutamate (R00667, EC 2.6.1.13). Catalysed by ornithine--oxo-acid transaminase: oat (133418185).
L-Glutamate 5-semialdehyde <=> L-Glutamyl 5-phosphate. L-Glutamate 5-semialdehyde + Orthophosphate + NADP+ <=> L-Glutamyl 5-phosphate + NADPH + H+ (R03313, EC 1.2.1.41). Catalysed by delta-1-pyrroline-5-carboxylate synthetase: aldh18a1.
L-Ornithine <=> Putrescine. L-Ornithine <=> Putrescine + CO2 (R00670, EC 4.1.1.17). Catalysed by ornithine decarboxylase: odc1 (133412994).
N-Methylputrescine <=> 1-Methylpyrrolinium. N-Methylputrescine + Oxygen + H+ <=> 1-Methylpyrrolinium + Hydrogen peroxide + Ammonia (R04027, EC 1.4.3.21). Catalysed by primary-amine oxidase: aoc2.
S-Adenosylmethioninamine + Putrescine <=> Spermidine. S-Adenosylmethioninamine + Putrescine <=> 5'-Methylthioadenosine + Spermidine (R01920, EC 2.5.1.16). Catalysed by spermidine synthase: srm (133407351).
sn-Glycerol 3-phosphate <=> Glycerone phosphate. sn-Glycerol 3-phosphate + NAD+ <=> Glycerone phosphate + NADH + H+ (R00842, EC 1.1.1.8). Catalysed by glycerol-3-phosphate dehydrogenase (NAD+): gpd1l (133401116), gpd1c (133403081), 133408553, 133409541.
sn-Glycerol 3-phosphate <=> Glycerone phosphate. sn-Glycerol 3-phosphate + FAD <=> Glycerone phosphate + FADH2 (R00848, EC 1.1.5.3). Catalysed by glycerol-3-phosphate dehydrogenase: gpd2 (133403008).
sn-Glycerol 3-phosphate <=> 1-Acyl-sn-glycerol 3-phosphate. sn-Glycerol 3-phosphate + Acyl-CoA <=> 1-Acyl-sn-glycerol 3-phosphate + CoA (R00851, EC 2.3.1.15). Catalysed by glycerol-3-phosphate O-acyltransferase 1/2: gpat2 (133399950), gpam (133417773); glycerol-3-phosphate O-acyltransferase 3/4: gpat4 (133399734), agpat9l (133400606).
D-Ribulose 5-phosphate <=> D-Xylulose 5-phosphate (R01529, EC 5.1.3.1). Catalysed by ribulose-phosphate 3-epimerase: rpe (133410697).
4-Hydroxy-3-polyprenylbenzoate <=> 3,4-Dihydroxy-5-polyprenylbenzoate. 4-Hydroxy-3-polyprenylbenzoate + 2 Reduced [2Fe-2S] ferredoxin + Oxygen + 2 H+ <=> 3,4-Dihydroxy-5-polyprenylbenzoate + 2 Oxidized [2Fe-2S] ferredoxin + H2O (R08770, EC 1.14.15.45). Catalysed by 4-hydroxy-3-polyprenylbenzoate 5-hydroxylase / 2-methoxy-6-polyprenylphenol 4-hydroxylase: coq6 (133413091).
3,4-Dihydroxy-5-polyprenylbenzoate <=> 3-Methoxy-4-hydroxy-5-polyprenylbenzoate. 3,4-Dihydroxy-5-polyprenylbenzoate + S-Adenosyl-L-methionine <=> 3-Methoxy-4-hydroxy-5-polyprenylbenzoate + S-Adenosyl-L-homocysteine (R08771, EC 2.1.1.114). Catalysed by polyprenyldihydroxybenzoate methyltransferase / 3-demethylubiquinol 3-O-methyltransferase: coq3 (133401172).
3-Methoxy-4-hydroxy-5-polyprenylbenzoate <=> 2-Polyprenyl-6-methoxyphenol. 3-Methoxy-4-hydroxy-5-polyprenylbenzoate <=> 2-Polyprenyl-6-methoxyphenol + CO2 (R08772, EC 4.1.1.130). Catalysed by 4-hydroxy-3-methoxy-5-polyprenylbenzoate decarboxylase: coq4 (133413581).
2-Polyprenyl-6-methoxyphenol <=> 2-Polyprenyl-6-methoxy-1,4-benzoquinone. 2-Polyprenyl-6-methoxyphenol + Oxygen <=> 2-Polyprenyl-6-methoxy-1,4-benzoquinone + H2O (R08773, EC 1.14.13.-). Catalysed by 4-hydroxy-3-polyprenylbenzoate 5-hydroxylase / 2-methoxy-6-polyprenylphenol 4-hydroxylase: coq6.
2-Polyprenyl-6-methoxy-1,4-benzoquinone <=> 2-Polyprenyl-3-methyl-6-methoxy-1,4-benzoquinone. 2-Polyprenyl-6-methoxy-1,4-benzoquinone + S-Adenosyl-L-methionine <=> 2-Polyprenyl-3-methyl-6-methoxy-1,4-benzoquinone + S-Adenosyl-L-homocysteine (R08774). Catalysed by 2-methoxy-6-polyprenyl-1,4-benzoquinol methylase: coq5.
2-Polyprenyl-3-methyl-6-methoxy-1,4-benzoquinone <=> 2-Polyprenyl-3-methyl-5-hydroxy-6-methoxy-1,4-benzoquinone. 2-Polyprenyl-3-methyl-6-methoxy-1,4-benzoquinone + Reduced acceptor + Oxygen <=> 2-Polyprenyl-3-methyl-5-hydroxy-6-methoxy-1,4-benzoquinone + Acceptor + H2O (R08775, EC 1.14.13.-). Catalysed by 3-demethoxyubiquinol 3-hydroxylase: coq7.
2-Polyprenyl-3-methyl-5-hydroxy-6-methoxy-1,4-benzoquinone <=> Ubiquinone. 2-Polyprenyl-3-methyl-5-hydroxy-6-methoxy-1,4-benzoquinone + S-Adenosyl-L-methionine <=> Ubiquinone + S-Adenosyl-L-homocysteine (R08781, EC 2.1.1.64). Catalysed by polyprenyldihydroxybenzoate methyltransferase / 3-demethylubiquinol 3-O-methyltransferase: coq3.
2-Polyprenyl-3-methyl-6-methoxy-1,4-benzoquinone <=> 2-Polyprenyl-3-methyl-5-hydroxy-6-methoxy-1,4-benzoquinone. 2-Polyprenyl-3-methyl-6-methoxy-1,4-benzoquinone + NADH + Oxygen <=> 2-Polyprenyl-3-methyl-5-hydroxy-6-methoxy-1,4-benzoquinone + NAD+ + H2O (R13408, EC 1.14.13.253). Catalysed by 3-demethoxyubiquinone 3-hydroxylase (NADH): coq7.
D-Fructose 6-phosphate <=> D-Fructose 1,6-bisphosphate. ATP + D-Fructose 6-phosphate <=> ADP + D-Fructose 1,6-bisphosphate (R00756, EC 2.7.1.11). Catalysed by 6-phosphofructokinase 1: pfkpa (133396234), pfkmb (133408330), pfkla (133410358), pfkpb (133411213), pfkma (133411221).
D-Fructose 1,6-bisphosphate <=> Glycerone phosphate + D-Glyceraldehyde 3-phosphate (R01068, EC 4.1.2.13). Catalysed by fructose-bisphosphate aldolase, class I: aldoca (133404879), aldob (133407317), 133414350, aldocb (133415785), aldoab (133418002).
D-Glyceraldehyde 3-phosphate <=> Glycerone phosphate (R01015, EC 5.3.1.1). Catalysed by triosephosphate isomerase (TIM): tpi1b (133401412).
D-Glyceraldehyde 3-phosphate <=> 3-Phospho-D-glyceroyl phosphate. D-Glyceraldehyde 3-phosphate + Orthophosphate + NAD+ <=> 3-Phospho-D-glyceroyl phosphate + NADH + H+ (R01061, EC 1.2.1.12). Catalysed by glyceraldehyde 3-phosphate dehydrogenase (phosphorylating): gapdh (133401435); glyceraldehyde-3-phosphate dehydrogenase (phosphorylating), spermatogenic: gapdhs (133401210).
D-Glyceraldehyde 3-phosphate + D-Fructose 6-phosphate <=> D-Erythrose 4-phosphate + D-Xylulose 5-phosphate. D-Fructose 6-phosphate + D-Glyceraldehyde 3-phosphate <=> D-Erythrose 4-phosphate + D-Xylulose 5-phosphate (R01067, EC 2.2.1.1). Catalysed by transketolase: 133399539, tkta (133409122), tktb (133413182).
D-Glyceraldehyde 3-phosphate + Sedoheptulose 7-phosphate <=> D-Xylulose 5-phosphate + D-Ribose 5-phosphate. Sedoheptulose 7-phosphate + D-Glyceraldehyde 3-phosphate <=> D-Ribose 5-phosphate + D-Xylulose 5-phosphate (R01641, EC 2.2.1.1). Catalysed by transketolase: 133399539, tkta, tktb.
D-Ribose 5-phosphate <=> 5-Phospho-alpha-D-ribose 1-diphosphate. ATP + D-Ribose 5-phosphate <=> AMP + 5-Phospho-alpha-D-ribose 1-diphosphate (R01049, EC 2.7.6.1). Catalysed by ribose-phosphate pyrophosphokinase: prps1b (133407662), 133412410.
D-Ribose 5-phosphate <=> D-Ribulose 5-phosphate (R01056, EC 5.3.1.6). Catalysed by ribose 5-phosphate isomerase A: rpia (133412641).
D-Glyceraldehyde 3-phosphate + Sedoheptulose 7-phosphate <=> D-Erythrose 4-phosphate + D-Fructose 6-phosphate. Sedoheptulose 7-phosphate + D-Glyceraldehyde 3-phosphate <=> D-Erythrose 4-phosphate + D-Fructose 6-phosphate (R08575, EC 2.2.1.2). Catalysed by transaldolase: taldo1 (133399133).
D-Fructose 6-phosphate <=> D-Fructose 1,6-bisphosphate. D-Fructose 1,6-bisphosphate + H2O <=> D-Fructose 6-phosphate + Orthophosphate (R00762, EC 3.1.3.11). Catalysed by fructose-1,6-bisphosphatase I: fbp2 (133400087), 133400088, 133413740.
L-2-Aminoadipate <=> 2-Oxoadipate. L-2-Aminoadipate + 2-Oxoglutarate <=> 2-Oxoadipate + L-Glutamate (R01939, EC 2.6.1.39). Catalysed by kynurenine/2-aminoadipate aminotransferase: aadat (133398241).
